Pathway: Microbial metabolism in diverse environments - Providencia sp. TYF-12 (part 1 of 2)
KEGG pathway prov01120
Organism: Providencia sp. TYF-12 (Prokaryotes > Bacteria > Enterobacteria > Providencia)
Projected from a reference pathway through KEGG orthologs, so not all of it need apply to this organism.
Only part of this genome's gene assignments is listed here.
Class: Pathway map

[Pentose phosphate pathway, oxidative phase, glucose-6P => ribulose-5P (module M00006, complete in this genome)]
Step 1: beta-D-Glucose 6-phosphate <=> D-Glucono-1,5-lactone 6-phosphate. beta-D-Glucose 6-phosphate + NADP+ <=> D-Glucono-1,5-lactone 6-phosphate + NADPH + H+ (R02736, EC 1.1.1.363, 1.1.1.49). Catalysed by glucose-6-phosphate 1-dehydrogenase: zwf (ABE954_11915). Alternatively: beta-D-Glucose 6-phosphate + NAD+ <=> D-Glucono-1,5-lactone 6-phosphate + NADH + H+ (R10907, EC 1.1.1.363). Catalysed by glucose-6-phosphate 1-dehydrogenase: zwf.
Step 2: D-Glucono-1,5-lactone 6-phosphate <=> 6-Phospho-D-gluconate. D-Glucono-1,5-lactone 6-phosphate + H2O <=> 6-Phospho-D-gluconate (R02035, EC 3.1.1.31). Catalysed by 6-phosphogluconolactonase: pgl (ABE954_15990).
Step 3: 6-Phospho-D-gluconate <=> D-Ribulose 5-phosphate. 6-Phospho-D-gluconate + NADP+ <=> D-Ribulose 5-phosphate + CO2 + NADPH + H+ (R01528, EC 1.1.1.44). Catalysed by 6-phosphogluconate dehydrogenase: gndA (ABE954_15680). Alternatively: 6-Phospho-D-gluconate + NAD+ <=> D-Ribulose 5-phosphate + CO2 + NADH + H+ (R10221, EC 1.1.1.343). Catalysed by 6-phosphogluconate dehydrogenase: gndA.

[Pentose phosphate pathway, non-oxidative phase, fructose-6P => ribose-5P (module M00007, complete in this genome)]
Step 1: D-Fructose 6-phosphate + D-Glyceraldehyde 3-phosphate <=> D-Erythrose 4-phosphate + D-Xylulose 5-phosphate (R01067, EC 2.2.1.1). Catalysed by transketolase: tkt (ABE954_04130), tkt (ABE954_13105).
Step 2: D-Erythrose 4-phosphate + D-Fructose 6-phosphate <=> Sedoheptulose 7-phosphate + D-Glyceraldehyde 3-phosphate. Sedoheptulose 7-phosphate + D-Glyceraldehyde 3-phosphate <=> D-Erythrose 4-phosphate + D-Fructose 6-phosphate (R08575, EC 2.2.1.2). Catalysed by transaldolase: tal (ABE954_03565).
Step 3: Sedoheptulose 7-phosphate + D-Glyceraldehyde 3-phosphate <=> D-Ribose 5-phosphate + D-Xylulose 5-phosphate (R01641, EC 2.2.1.1). Catalysed by transketolase: tkt.
Step 4: D-Xylulose 5-phosphate <=> D-Ribulose 5-phosphate. Reaction R01529.
Step 5: D-Ribulose 5-phosphate <=> D-Ribose 5-phosphate. D-Ribose 5-phosphate <=> D-Ribulose 5-phosphate (R01056, EC 5.3.1.6). Catalysed by ribose 5-phosphate isomerase A: rpiA (ABE954_07095); ribose 5-phosphate isomerase B: rpiB (ABE954_13100).

[Entner-Doudoroff pathway, glucose-6P => glyceraldehyde-3P + pyruvate (module M00008, complete in this genome)]
Step 1: beta-D-Glucose 6-phosphate <=> D-Glucono-1,5-lactone 6-phosphate. Reaction R02736 (zwf), as in step 1 of module M00006.
Step 2: D-Glucono-1,5-lactone 6-phosphate <=> 6-Phospho-D-gluconate. Reaction R02035 (pgl), as in step 2 of module M00006.
Step 3: 6-Phospho-D-gluconate <=> 2-Dehydro-3-deoxy-6-phospho-D-gluconate. 6-Phospho-D-gluconate <=> 2-Dehydro-3-deoxy-6-phospho-D-gluconate + H2O (R02036, EC 4.2.1.12). Catalysed by phosphogluconate dehydratase: edd (ABE954_02210).
Step 4: 2-Dehydro-3-deoxy-6-phospho-D-gluconate <=> D-Glyceraldehyde 3-phosphate + Pyruvate (R05605, EC 4.1.2.14). Catalysed by 2-dehydro-3-deoxyphosphogluconate aldolase / (4S)-4-hydroxy-2-oxoglutarate aldolase: ABE954_02205.

[Assimilatory sulfate reduction, sulfate => H2S (module M00176, complete in this genome)]
Step 1: Sulfate <=> Adenylyl sulfate. ATP + Sulfate <=> Diphosphate + Adenylyl sulfate (R00529, EC 2.7.7.4). Catalysed by sulfate adenylyltransferase subunit 1: cysN (ABE954_05005); sulfate adenylyltransferase subunit 2: cysD (ABE954_05000).
Step 2: Adenylyl sulfate <=> 3'-Phosphoadenylyl sulfate. ATP + Adenylyl sulfate <=> ADP + 3'-Phosphoadenylyl sulfate (R00509, EC 2.7.1.25). Catalysed by adenylylsulfate kinase: cysC (ABE954_05010).
Step 3: 3'-Phosphoadenylyl sulfate <=> Sulfite. Reaction R02021.
Step 4: Sulfite <=> Hydrogen sulfide. Hydrogen sulfide + 3 NADP+ + 3 H2O <=> Sulfite + 3 NADPH + 3 H+ (R00858, EC 1.8.1.2). Catalysed by sulfite reductase (NADPH) flavoprotein alpha-component: cysJ (ABE954_04980); sulfite reductase (NADPH) hemoprotein beta-component: cysI (ABE954_04985).

[Phosphate acetyltransferase-acetate kinase pathway, acetyl-CoA => acetate (module M00579, complete in this genome)]
Step 1: Acetyl-CoA <=> Acetyl phosphate. Acetyl-CoA + Orthophosphate <=> CoA + Acetyl phosphate (R00230, EC 2.3.1.8). Catalysed by phosphate acetyltransferase: pta (ABE954_08755); putative phosphotransacetylase: pduL (ABE954_19080).
Step 2: Acetyl phosphate <=> Acetate. ATP + Acetate <=> ADP + Acetyl phosphate (R00315, EC 2.7.2.1). Catalysed by acetate kinase: ackA (ABE954_08760).

[CAM (Crassulacean acid metabolism), dark (module M00168, complete in this genome)]
Step 1: Phosphoenolpyruvate + CO2 <=> Oxaloacetate. Orthophosphate + Oxaloacetate <=> H2O + Phosphoenolpyruvate + CO2 (R00345, EC 4.1.1.31). Catalysed by phosphoenolpyruvate carboxylase: ppc (ABE954_21195).
Step 2: Oxaloacetate <=> (S)-Malate. (S)-Malate + NAD+ <=> Oxaloacetate + NADH + H+ (R00342, EC 1.1.1.37). Catalysed by malate dehydrogenase: mdh (ABE954_20225).

[Pentose phosphate pathway (Pentose phosphate cycle) (module M00004, partly present)]
Step 1: beta-D-Glucose 6-phosphate <=> D-Glucono-1,5-lactone 6-phosphate. Reaction R02736 (zwf), as in step 1 of module M00006. Alternatively: Reaction R10907 (zwf), as in step 1 of module M00006.
Step 2: D-Glucono-1,5-lactone 6-phosphate <=> 6-Phospho-D-gluconate. Reaction R02035 (pgl), as in step 2 of module M00006.
Step 3: 6-Phospho-D-gluconate <=> D-Ribulose 5-phosphate. Reaction R01528 (gndA), as in step 3 of module M00006. Alternatively: Reaction R10221 (gndA), as in step 3 of module M00006.
Step 4: D-Ribulose 5-phosphate <=> D-Xylulose 5-phosphate. Reaction R01529.
Step 5: From the product of step 3: D-Ribulose 5-phosphate <=> D-Ribose 5-phosphate. Reaction R01056 (rpiA, rpiB), as in step 5 of module M00007.
Step 6: D-Ribose 5-phosphate + D-Xylulose 5-phosphate <=> Sedoheptulose 7-phosphate + D-Glyceraldehyde 3-phosphate. Reaction R01641 (tkt), as in step 3 of module M00007.
Step 7: Sedoheptulose 7-phosphate + D-Glyceraldehyde 3-phosphate <=> D-Erythrose 4-phosphate + D-Fructose 6-phosphate. Reaction R08575 (tal), as in step 2 of module M00007.
Step 8: D-Erythrose 4-phosphate + D-Xylulose 5-phosphate <=> D-Fructose 6-phosphate + D-Glyceraldehyde 3-phosphate. Reaction R01067 (tkt), as in step 1 of module M00007.
Step 9: D-Fructose 6-phosphate <=> alpha-D-Glucose 6-phosphate. alpha-D-Glucose 6-phosphate <=> D-Fructose 6-phosphate (R13199, EC 5.3.1.9). Catalysed by glucose-6-phosphate isomerase: pgi (ABE954_02260).
Step 10: alpha-D-Glucose 6-phosphate <=> beta-D-Glucose 6-phosphate (R02739, EC 5.3.1.9). Catalysed by glucose-6-phosphate isomerase: pgi.

[Reductive citrate cycle (Arnon-Buchanan cycle) (module M00173, partly present)]
Step 1: Acetyl-CoA <=> Pyruvate. Reaction R01196 or R10866.
Step 2: Pyruvate <=> Phosphoenolpyruvate. Reaction R00199 or R00206.
Step 3: Phosphoenolpyruvate <=> Oxaloacetate. Reaction R00345 (ppc), as in step 1 of module M00168.
Step 4: Oxaloacetate <=> (S)-Malate. Reaction R00342 (mdh), as in step 2 of module M00168.
Step 5: (S)-Malate <=> Fumarate. (S)-Malate <=> Fumarate + H2O (R01082, EC 4.2.1.2). Catalysed by fumarate hydratase, class II: fumC (ABE954_10990).
Step 6: Fumarate <=> Succinate. Quinone + Succinate <=> Hydroquinone + Fumarate (R02164, EC 1.3.5.1). Catalysed by succinate dehydrogenase flavoprotein subunit: sdhA (ABE954_16175); succinate dehydrogenase membrane anchor subunit: sdhD (ABE954_16180); succinate dehydrogenase flavoprotein subunit: frdA (ABE954_18880); succinate dehydrogenase subunit C: frdC (ABE954_18890); succinate dehydrogenase subunit D: frdD (ABE954_18895).
Step 7: Succinate <=> Succinyl-CoA. ATP + Succinate + CoA <=> ADP + Orthophosphate + Succinyl-CoA (R00405, EC 6.2.1.5). Catalysed by succinyl-CoA synthetase alpha subunit: sucD (ABE954_16150); succinyl-CoA synthetase beta subunit: sucC (ABE954_16155).
Step 8: Succinyl-CoA <=> 2-Oxoglutarate. Reaction R01197.
Step 9: 2-Oxoglutarate <=> Isocitrate. Isocitrate + NADP+ <=> 2-Oxoglutarate + CO2 + NADPH + H+ (R00267, EC 1.1.1.42). Catalysed by isocitrate dehydrogenase: icd (ABE954_09515).
Step 10: Isocitrate <=> cis-Aconitate. Isocitrate <=> cis-Aconitate + H2O (R01900, EC 4.2.1.3). Catalysed by aconitate hydratase 2 / 2-methylisocitrate dehydratase: acnB (ABE954_07060).
Step 11: cis-Aconitate <=> Citrate. Citrate <=> cis-Aconitate + H2O (R01325, EC 4.2.1.3). Catalysed by aconitate hydratase 2 / 2-methylisocitrate dehydratase: acnB.
Step 12: Citrate <=> (3S)-Citryl-CoA. Reaction R01322.
Step 13: (3S)-Citryl-CoA <=> Oxaloacetate + Acetyl-CoA. Reaction R00354.

[Reductive pentose phosphate cycle (Calvin cycle) (module M00165, partly present)]
Step 1: CO2 + D-Ribulose 1,5-bisphosphate <=> 3-Phospho-D-glycerate. Reaction R00024.
Step 2: 3-Phospho-D-glycerate <=> 3-Phospho-D-glyceroyl phosphate. ATP + 3-Phospho-D-glycerate <=> ADP + 3-Phospho-D-glyceroyl phosphate (R01512, EC 2.7.2.3). Catalysed by phosphoglycerate kinase: pgk (ABE954_04140).
Step 3: 3-Phospho-D-glyceroyl phosphate <=> D-Glyceraldehyde 3-phosphate. D-Glyceraldehyde 3-phosphate + Orthophosphate + NAD+ <=> 3-Phospho-D-glyceroyl phosphate + NADH + H+ (R01061, EC 1.2.1.12). Catalysed by glyceraldehyde 3-phosphate dehydrogenase (phosphorylating): gapA (ABE954_10580).
Step 4: D-Glyceraldehyde 3-phosphate <=> Glycerone phosphate (R01015, EC 5.3.1.1). Catalysed by triosephosphate isomerase (TIM): tpiA (ABE954_21310).
Step 5: D-Glyceraldehyde 3-phosphate + Glycerone phosphate <=> D-Fructose 1,6-bisphosphate. Reaction R01068.
Step 6: D-Fructose 1,6-bisphosphate <=> D-Fructose 6-phosphate. D-Fructose 1,6-bisphosphate + H2O <=> D-Fructose 6-phosphate + Orthophosphate (R00762, EC 3.1.3.11). Catalysed by fructose-1,6-bisphosphatase II: glpX (ABE954_13370); fructose-1,6-bisphosphatase I: fbp (ABE954_20255).
Step 7: D-Fructose 6-phosphate + D-Glyceraldehyde 3-phosphate <=> D-Erythrose 4-phosphate + D-Xylulose 5-phosphate. Reaction R01067 (tkt), as in step 1 of module M00007.
Step 8: D-Erythrose 4-phosphate + Glycerone phosphate <=> Sedoheptulose 1,7-bisphosphate. Reaction R01829.
Step 9: From the product of step 7: D-Erythrose 4-phosphate + D-Fructose 6-phosphate <=> Sedoheptulose 7-phosphate + D-Glyceraldehyde 3-phosphate. Reaction R08575 (tal), as in step 2 of module M00007.
Step 10: From the product of step 8: Sedoheptulose 1,7-bisphosphate <=> Sedoheptulose 7-phosphate. Reaction R01845.
Step 11: Sedoheptulose 7-phosphate + D-Glyceraldehyde 3-phosphate <=> D-Ribose 5-phosphate + D-Xylulose 5-phosphate. Reaction R01641 (tkt), as in step 3 of module M00007.
Step 12: D-Ribose 5-phosphate <=> D-Ribulose 5-phosphate. Reaction R01056 (rpiA, rpiB), as in step 5 of module M00007.
Step 13: From the product of step 11: D-Xylulose 5-phosphate <=> D-Ribulose 5-phosphate. Reaction R01529.
Step 14: D-Ribulose 5-phosphate <=> D-Ribulose 1,5-bisphosphate. Reaction R01523.

[Phenylacetate degradation, phenylaxetate => acetyl-CoA/succinyl-CoA (module M00878, partly present)]
Step 1: Phenylacetic acid <=> Phenylacetyl-CoA. ATP + Phenylacetic acid + CoA <=> AMP + Diphosphate + Phenylacetyl-CoA (R02539, EC 6.2.1.30). Catalysed by phenylacetate-CoA ligase: paaK (ABE954_01220).
Step 2: Phenylacetyl-CoA <=> 2-(1,2-Epoxy-1,2-dihydrophenyl)acetyl-CoA. Phenylacetyl-CoA + Oxygen + NADPH + H+ <=> 2-(1,2-Epoxy-1,2-dihydrophenyl)acetyl-CoA + H2O + NADP+ (R09838, EC 1.14.13.149). Catalysed by ring-1,2-phenylacetyl-CoA epoxidase subunit PaaA: paaA (ABE954_01270); ring-1,2-phenylacetyl-CoA epoxidase subunit PaaB: paaB (ABE954_01265); ring-1,2-phenylacetyl-CoA epoxidase subunit PaaC: paaC (ABE954_01260); ring-1,2-phenylacetyl-CoA epoxidase subunit PaaD: paaD (ABE954_01255); ring-1,2-phenylacetyl-CoA epoxidase subunit PaaE: paaE (ABE954_01250).
Step 3: 2-(1,2-Epoxy-1,2-dihydrophenyl)acetyl-CoA <=> 2-Oxepin-2(3H)-ylideneacetyl-CoA (R09837, EC 5.3.3.18). Catalysed by 2-(1,2-epoxy-1,2-dihydrophenyl)acetyl-CoA isomerase: paaG (ABE954_01240).
Step 4: 2-Oxepin-2(3H)-ylideneacetyl-CoA <=> 3-Oxo-5,6-dehydrosuberyl-CoA semialdehyde. Reaction R09836.
Step 5: 3-Oxo-5,6-dehydrosuberyl-CoA semialdehyde <=> 3-Oxo-5,6-dehydrosuberyl-CoA. Reaction R09820.
Step 6: 3-Oxo-5,6-dehydrosuberyl-CoA <=> 5-Carboxy-2-pentenoyl-CoA. 3-Oxo-5,6-dehydrosuberyl-CoA + CoA <=> 5-Carboxy-2-pentenoyl-CoA + Acetyl-CoA (R09839, EC 2.3.1.223). Catalysed by 3-oxo-5,6-didehydrosuberyl-CoA/3-oxoadipyl-CoA thiolase: pcaF (ABE954_01225); 2-(1,2-epoxy-1,2-dihydrophenyl)acetyl-CoA isomerase: paaG.
Step 7: 5-Carboxy-2-pentenoyl-CoA <=> (3S)-3-Hydroxyadipyl-CoA. 5-Carboxy-2-pentenoyl-CoA + H2O <=> (3S)-3-Hydroxyadipyl-CoA (R06942, EC 4.2.1.17). Catalysed by enoyl-CoA hydratase: paaF (ABE954_01245); 3-hydroxyacyl-CoA dehydrogenase / enoyl-CoA hydratase / 3-hydroxybutyryl-CoA epimerase: fadJ (ABE954_08535); 3-hydroxyacyl-CoA dehydrogenase / enoyl-CoA hydratase / 3-hydroxybutyryl-CoA epimerase / enoyl-CoA isomerase: fadB (ABE954_02945).
Step 8: (3S)-3-Hydroxyadipyl-CoA <=> 3-Oxoadipyl-CoA. (3S)-3-Hydroxyadipyl-CoA + NAD+ <=> 3-Oxoadipyl-CoA + NADH + H+ (R06941, EC 1.1.1.35). Catalysed by 3-hydroxyacyl-CoA dehydrogenase / enoyl-CoA hydratase / 3-hydroxybutyryl-CoA epimerase: fadJ; 3-hydroxyacyl-CoA dehydrogenase / enoyl-CoA hydratase / 3-hydroxybutyryl-CoA epimerase / enoyl-CoA isomerase: fadB.
Step 9: 3-Oxoadipyl-CoA <=> Succinyl-CoA. Succinyl-CoA + Acetyl-CoA <=> CoA + 3-Oxoadipyl-CoA (R00829, EC 2.3.1.16, 2.3.1.174). Catalysed by acetyl-CoA acyltransferase: fadA (ABE954_02940), fadI (ABE954_08530); 3-oxo-5,6-didehydrosuberyl-CoA/3-oxoadipyl-CoA thiolase: pcaF.

[Homoprotocatechuate degradation, homoprotocatechuate => 2-oxohept-3-enedioate (module M00533, partly present)]
Step 1: 3,4-Dihydroxyphenylacetate <=> 2-Hydroxy-5-carboxymethylmuconate semialdehyde. 3,4-Dihydroxyphenylacetate + Oxygen <=> 2-Hydroxy-5-carboxymethylmuconate semialdehyde (R03303, EC 1.13.11.15). Catalysed by 3,4-dihydroxyphenylacetate 2,3-dioxygenase: hpaD (ABE954_04255).
Step 2: 2-Hydroxy-5-carboxymethylmuconate semialdehyde <=> 5-Carboxymethyl-2-hydroxymuconate. 2-Hydroxy-5-carboxymethylmuconate semialdehyde + NAD+ + H2O <=> 5-Carboxymethyl-2-hydroxymuconate + NADH + H+ (R04418, EC 1.2.1.60). Catalysed by 5-carboxymethyl-2-hydroxymuconic-semialdehyde dehydrogenase: hpaE (ABE954_04260).
Step 3: 5-Carboxymethyl-2-hydroxymuconate <=> 5-Carboxy-2-oxohept-3-enedioate. Reaction R04379.
Step 4: 5-Carboxy-2-oxohept-3-enedioate <=> 2-Hydroxyhepta-2,4-dienedioate. 5-Carboxy-2-oxohept-3-enedioate <=> 2-Hydroxyhepta-2,4-dienedioate + CO2 (R04380, EC 4.1.1.68). Catalysed by 5-oxopent-3-ene-1,2,5-tricarboxylate decarboxylase / 2-hydroxyhepta-2,4-diene-1,7-dioate isomerase: ABE954_04265.
Step 5: 2-Hydroxyhepta-2,4-dienedioate <=> 2-Oxohept-3-enedioate. 2-Oxohept-3-enedioate <=> 2-Hydroxyhepta-2,4-dienedioate (R04134, EC 5.3.3.-). Catalysed by 5-oxopent-3-ene-1,2,5-tricarboxylate decarboxylase / 2-hydroxyhepta-2,4-diene-1,7-dioate isomerase: ABE954_04265.

[Dissimilatory nitrate reduction, nitrate => ammonia (module M00530, partly present)]
Step 1: Nitrate => Nitrite. Nitrite + Acceptor + H2O <=> Nitrate + Reduced acceptor (R00798, EC 1.7.99.-). Catalysed by nitrate reductase / nitrite oxidoreductase, beta subunit: narH (ABE954_19465); nitrate reductase gamma subunit: narI (ABE954_19455); nitrate reductase (cytochrome): napA (ABE954_06585); nitrate reductase (cytochrome), electron transfer subunit: napB (ABE954_06600). Alternatively: Nitrate + Hydroquinone <=> Nitrite + Quinone + H2O (R09497, EC 1.7.5.1). Catalysed by nitrate reductase / nitrite oxidoreductase, beta subunit: narH; nitrate reductase gamma subunit: narI. Alternatively: 2 Ferrocytochrome + Nitrate <=> 2 Ferricytochrome + Nitrite + H2O (R03071, EC 1.9.6.1). Catalysed by nitrate reductase (cytochrome): napA.
Step 2: Nitrite <=> Ammonia. Ammonia + 2 H2O + 6 Ferricytochrome c <=> Nitrite + 6 Ferrocytochrome c + 6 H+ (R05712, EC 1.7.2.2). Catalysed by nitrite reductase (cytochrome c-552): nrfA (ABE954_06570).

[Further reactions]
* Acetyl-CoA <=> Malonyl-CoA. ATP + Acetyl-CoA + HCO3- <=> ADP + Orthophosphate + Malonyl-CoA (R00742, EC 6.4.1.2). Catalysed by acetyl-CoA carboxylase, biotin carboxylase subunit: accC (ABE954_18545); acetyl-CoA carboxylase carboxyl transferase subunit beta: accD (ABE954_08690); acetyl-CoA carboxylase biotin carboxyl carrier protein: accB (ABE954_18540).
* 3-Hydroxypropionyl-CoA <=> Propenoyl-CoA. 3-Hydroxypropionyl-CoA <=> Propenoyl-CoA + H2O (R03045, EC 4.2.1.17). Catalysed by enoyl-CoA hydratase: paaF; 3-hydroxyacyl-CoA dehydrogenase / enoyl-CoA hydratase / 3-hydroxybutyryl-CoA epimerase: fadJ; 3-hydroxyacyl-CoA dehydrogenase / enoyl-CoA hydratase / 3-hydroxybutyryl-CoA epimerase / enoyl-CoA isomerase: fadB.
* Crotonoyl-CoA <=> (S)-3-Hydroxybutanoyl-CoA. (S)-3-Hydroxybutanoyl-CoA <=> Crotonoyl-CoA + H2O (R03026, EC 4.2.1.17). Catalysed by enoyl-CoA hydratase: paaF; 3-hydroxyacyl-CoA dehydrogenase / enoyl-CoA hydratase / 3-hydroxybutyryl-CoA epimerase: fadJ; 3-hydroxyacyl-CoA dehydrogenase / enoyl-CoA hydratase / 3-hydroxybutyryl-CoA epimerase / enoyl-CoA isomerase: fadB.
* (S)-3-Hydroxybutanoyl-CoA <=> Acetoacetyl-CoA. (S)-3-Hydroxybutanoyl-CoA + NAD+ <=> Acetoacetyl-CoA + NADH + H+ (R01975, EC 1.1.1.35). Catalysed by 3-hydroxyacyl-CoA dehydrogenase / enoyl-CoA hydratase / 3-hydroxybutyryl-CoA epimerase: fadJ; 3-hydroxyacyl-CoA dehydrogenase / enoyl-CoA hydratase / 3-hydroxybutyryl-CoA epimerase / enoyl-CoA isomerase: fadB.
* Acetoacetyl-CoA <=> Acetyl-CoA. 2 Acetyl-CoA <=> CoA + Acetoacetyl-CoA (R00238, EC 2.3.1.16). Catalysed by acetyl-CoA acyltransferase: fadA, fadI.
* Acetaldehyde <=> Acetyl-CoA. Acetaldehyde + CoA + NAD+ <=> Acetyl-CoA + NADH + H+ (R00228, EC 1.2.1.10). Catalysed by acetaldehyde dehydrogenase / alcohol dehydrogenase: adhE (ABE954_10670).
* Oxaloacetate + Acetyl-CoA <=> Citrate. Citrate + CoA <=> Acetyl-CoA + H2O + Oxaloacetate (R00351, EC 2.3.3.5). Catalysed by 2-methylcitrate synthase: prpC (ABE954_07260).
* Isocitrate <=> Oxalosuccinate. Isocitrate + NADP+ <=> Oxalosuccinate + NADPH + H+ (R01899, EC 1.1.1.42). Catalysed by isocitrate dehydrogenase: icd.
* Oxalosuccinate <=> 2-Oxoglutarate. Oxalosuccinate <=> 2-Oxoglutarate + CO2 (R00268, EC 1.1.1.42). Catalysed by isocitrate dehydrogenase: icd.
* 2-Oxoglutarate <=> L-Glutamate. L-Glutamate + NADP+ + H2O <=> 2-Oxoglutarate + Ammonia + NADPH + H+ (R00248, EC 1.4.1.4). Catalysed by glutamate dehydrogenase (NADP+): gdhA (ABE954_00695).
* L-Lysine <=> D-Lysine (R00460, EC 5.1.1.10). Catalysed by amino-acid racemase: alr (ABE954_10375).
* Glycine <=> L-Serine. 5,10-Methylenetetrahydrofolate + Glycine + H2O <=> Tetrahydrofolate + L-Serine (R00945, EC 2.1.2.1). Catalysed by glycine hydroxymethyltransferase: glyA (ABE954_08100).
* Hydroxypyruvate <=> D-Glycerate. D-Glycerate + NAD+ <=> Hydroxypyruvate + NADH + H+ (R01388, EC 1.1.1.81). Catalysed by glyoxylate/hydroxypyruvate reductase: ghrA (ABE954_12065).
* Acetate <=> Acetyl-CoA. ATP + Acetate + CoA <=> AMP + Diphosphate + Acetyl-CoA (R00235, EC 6.2.1.1). Catalysed by acetyl-CoA synthetase: acs (ABE954_00355).
* 10-Formyltetrahydrofolate <=> 5,10-Methenyltetrahydrofolate. 5,10-Methenyltetrahydrofolate + H2O <=> 10-Formyltetrahydrofolate + H+ (R01655, EC 3.5.4.9). Catalysed by methylenetetrahydrofolate dehydrogenase (NADP+) / methenyltetrahydrofolate cyclohydrolase: folD (ABE954_06020).
* 5,10-Methenyltetrahydrofolate <=> 5,10-Methylenetetrahydrofolate. 5,10-Methylenetetrahydrofolate + NADP+ <=> 5,10-Methenyltetrahydrofolate + NADPH (R01220, EC 1.5.1.5). Catalysed by methylenetetrahydrofolate dehydrogenase (NADP+) / methenyltetrahydrofolate cyclohydrolase: folD.
